One subsystem of . (ModelSEED/MicrobiomeNotebooks), a genome-scale metabolic model of an organism or community that the file does not name: 12 reactions and 12 genes.
The model file names no subsystems; reactions are grouped by the subsystem or pathway that their identifiers have in BiGG, VMH, KEGG or MetaCyc, so a group may be only a fragment of its pathway.

1. ATP:2-dehydro-3-deoxy-D-gluconate 6-phosphotransferase, EC 2.7.1.178, 2.7.1.45
   ATP + 2-keto-3-deoxygluconate => ADP + H+ + 2-Keto-3-deoxy-6-phosphogluconate  (cytosol)
   Genes: LGPOLK_08780 or LGPOLK_10840

2. 2-dehydro-3-deoxy-D-gluconate-6-phosphate D-glyceraldehyde-3-phosphate-lyase, EC 4.1.2.-, 4.1.2.14
   2-Keto-3-deoxy-6-phosphogluconate => Pyruvate + Glyceraldehyde3-phosphate  (cytosol)
   Genes: LGPOLK_11765

3. 2-dehydro-3-deoxy-D-gluconate D-glyceraldehyde-lyase (pyruvate-forming), EC 4.1.2.-, 4.1.2.51
   2-keto-3-deoxygluconate <=> Pyruvate + D-Glyceraldehyde  (cytosol)
   Genes: LGPOLK_11765

4. Sedoheptulose-7-phosphate:D-glyceraldehyde-3-phosphate glycolaldehyde transferase, EC 2.2.1.1
   Glyceraldehyde3-phosphate + Sedoheptulose7-phosphate <=> ribose-5-phosphate + D-Xylulose5-phosphate  (cytosol)
   Genes: LGPOLK_01665 or LGPOLK_12385 or LGPOLK_01670 or LGPOLK_01665

5. D-ribose-5-phosphate aldose-ketose-isomerase, EC 5.3.1.6
   ribose-5-phosphate <=> D-Ribulose5-phosphate  (cytosol)
   Genes: LGPOLK_06740

6. D-Ribulose-5-phosphate 3-epimerase, EC 5.1.3.1
   D-Ribulose5-phosphate <=> D-Xylulose5-phosphate  (cytosol)
   Genes: LGPOLK_04100

7. ATP:D-ribose-5-phosphate diphosphotransferase, EC 2.7.6.1
   ATP + ribose-5-phosphate <=> AMP + H+ + PRPP  (cytosol)
   Genes: LGPOLK_08875

8. D-Ribose 1,5-phosphomutase, EC 5.4.2.2, 5.4.2.7
   Ribose 1-phosphate <=> ribose-5-phosphate  (cytosol)
   Genes: LGPOLK_02815

9. 2-Deoxy-D-ribose 1-phosphate 1,5-phosphomutase, EC 5.4.2.7
   deoxyribose-1-phosphate <=> deoxyribose-5-phosphate  (cytosol)
   Genes: LGPOLK_02815

10. ATP:D-Gluconate 6-phosphotransferase, EC 2.7.1.12
   ATP + GLCN => ADP + H+ + 6-Phospho-D-gluconate  (cytosol)
   Genes: LGPOLK_03630

11. 6-Phospho-D-gluconate:NADP+ 2-oxidoreductase (decarboxylating), EC 1.1.1.351, 1.1.1.44
   NADP + 6-Phospho-D-gluconate => NADPH + CO2 + D-Ribulose5-phosphate  (cytosol)
   Genes: LGPOLK_03635

12. sedoheptulose-7-phosphate:D-glyceraldehyde-3-phosphate glyceronetransferase, EC 2.2.1.2
   D-fructose-6-phosphate + D-Erythrose4-phosphate => Glyceraldehyde3-phosphate + Sedoheptulose7-phosphate  (cytosol)

Subsystem: Pentose phosphate pathway